One subsystem of AGORA2 Streptococcus sanguinis SK1056, a genome-scale metabolic model of Streptococcus sanguinis SK1056, version 2.01: 22 reactions and 18 genes.

reaction | equation | compartment | EC | gene rule | PMID
Carbamoyl-Phosphate Synthase (Glutamine-Hydrolysing) | 2 ATP + L-glutamine + Water + Bicarbonate -> 2 ADP + Carbamoyl phosphate + L-glutamate + 2 proton + hydrogenphosphate | cytosol | 6.3.5.5 | 888820.3.473_4.peg or 888820.3.474_1.peg | -
aspartate carbamoyltransferase | L-aspartate + Carbamoyl phosphate -> N-Carbamoyl-L-aspartate + proton + hydrogenphosphate | cytosol | 2.1.3.2 | 888820.3.472_5.peg | -
Dihydroorotase | (S)-dihydroorotate + Water <-> N-Carbamoyl-L-aspartate + proton | cytosol | 3.5.2.3 | 888820.3.562_6.peg | -
CTP Synthase (Glutamine) | ATP + L-glutamine + Water + UTP -> ADP + CTP + L-glutamate + 2 proton + hydrogenphosphate | cytosol | 6.3.4.2 | 888820.3.1415_19.peg | -
Fumarate dependent DHORD | (S)-dihydroorotate + Fumarate -> Orotate + Succinate | cytosol | 1.3.98.1 | 888820.3.2159_9.peg or 888820.3.555_9.peg | -
Orotidine-5-phosphate pyrophosphate phosphoribosyltransferase | Orotate + 5-Phospho-alpha-D-ribose 1-diphosphate -> Orotidine 5-phosphate + Diphosphate | cytosol | 2.4.2.10 | 888820.3.557_13.peg | -
Orotidine-5-Phosphate Decarboxylase | proton + Orotidine 5-phosphate -> Carbon dioxide + UMP | cytosol | 4.1.1.23 | 888820.3.556_14.peg | -
Uridine Kinase (ATP:Uridine) | ATP + Uridine -> ADP + proton + UMP | cytosol | 2.7.1.213, 2.7.1.48 | HMPREF9393_RS04245 or WP_032907433.1 | -
cytidine kinase (dCTP:Cytidine) | Cytidine + dCTP -> CMP + dCDP + proton | cytosol | 2.7.1.48 | HMPREF9393_RS04245 | -
cytidine kinase (dUTP:Cytidine) | Cytidine + dUTP -> CMP + dUDP + proton | cytosol | 2.7.1.48 | HMPREF9393_RS04245 | -
cytidine kinase (dATP:Cytidine) | Cytidine + dATP -> CMP + dADP + proton | cytosol | 2.7.1.48 | HMPREF9393_RS04245 | -
cytidine kinase (dGTP:Cytidine) | Cytidine + dGTP -> CMP + dGDP + proton | cytosol | 2.7.1.48 | HMPREF9393_RS04245 | -
cytidine kinase (dTTP:Cytidine) | Cytidine + dTTP -> CMP + dTDP + proton | cytosol | 2.7.1.48 | HMPREF9393_RS04245 | -
uridine kinase (GTP:Uridine) | GTP + Uridine -> GDP + proton + UMP | cytosol | 2.7.1.48 | HMPREF9393_RS04245 or WP_032907433.1 | -
uridine kinase (ITP:Uridine) | ITP(3-) + Uridine -> proton + IDP(3-) + UMP | cytosol | 2.7.1.48 | HMPREF9393_RS04245 or WP_032907433.1 | -
uridine kinase (UTP:Uridine) | Uridine + UTP -> proton + UDP + UMP | cytosol | 2.7.1.48 | HMPREF9393_RS04245 | -
uridine kinase (dCTP:Uridine) | dCTP + Uridine -> dCDP + proton + UMP | cytosol | 2.7.1.48 | HMPREF9393_RS04245 | -
uridine kinase (dUTP:Uridine) | dUTP + Uridine -> dUDP + proton + UMP | cytosol | 2.7.1.48 | HMPREF9393_RS04245 | -
uridine kinase (dATP:Uridine) | dATP + Uridine -> dADP + proton + UMP | cytosol | 2.7.1.48 | HMPREF9393_RS04245 | -
uridine kinase (dGTP:Uridine) | dGTP + Uridine -> dGDP + proton + UMP | cytosol | 2.7.1.48 | HMPREF9393_RS04245 | -
uridine kinase (dTTP:Uridine) | dTTP + Uridine -> dTDP + proton + UMP | cytosol | 2.7.1.48 | HMPREF9393_RS04245 | -
yUMP synthetase | alpha-D-Ribose 5-phosphate + uracil <-> Water + Pseudouridine 5-phosphate | cytosol | 4.2.1.70 | (HMPREF9393_RS06985 and HMPREF9393_RS04395) or ((HMPREF9393_RS05770 or HMPREF9393_RS07470) and (WP_002894611.1 or HMPREF9393_RS00285) and unknown genes and HMPREF9393_RS03755) | -

Subsystem: Pyrimidine synthesis